Zeatin biosynthesis in Cutibacterium acnes HL096PA2
Subsystem of AGORA2 Cutibacterium acnes HL096PA2, a genome-scale metabolic model of Cutibacterium acnes HL096PA2, version 2.01. It holds 3 reactions and 3 genes.

reaction | equation | compartment | EC | gene rule | PMID
2-Isopentenyl-diphosphate:ATP delta2-isopentenyltransferase | ATP + Dimethylallyl diphosphate + proton ⇌ Isopentenyladenosine-5-triphosphate + Diphosphate | cytosol | - | HMPREF9338_RS03345 or WP_002517047.1 | -
O-Acetyl-L-serine acetate-lyase (adding N6-substituted adenine) | O-Acetyl-L-serine + trans-Zeatin ⇌ Acetate + proton + Lupinate | cytosol | - | WP_002515322.1 | -
2-Isopentenyl-diphosphate:ADP delta2-isopentenyltransferase | ADP + Dimethylallyl diphosphate + proton ⇌ Isopnetenyladenosine-5-diphosphate + Diphosphate | cytosol | - | WP_002517047.1 or HMPREF9338_RS03345 | -